Taurine and hypotaurine metabolism - Corynebacterium pseudotuberculosis 1/06-A
KEGG pathway cod00430
Organism: Corynebacterium pseudotuberculosis 1/06-A (Prokaryotes > Bacteria > Actinomycetota > Corynebacterium)
Genes are placed on KEGG's reference pathway by orthology. The organism may not use every step.
Class: Metabolism > Metabolism of other amino acids

Phosphate acetyltransferase-acetate kinase pathway, acetyl-CoA => acetate (module M00579, complete in this genome)
Step 1: Acetyl-CoA <=> Acetyl phosphate. Acetyl-CoA + Orthophosphate <=> CoA + Acetyl phosphate (R00230, EC 2.3.1.8). Catalysed by phosphate acetyltransferase: eutD (Cp106_1792).
Step 2: Acetyl phosphate <=> Acetate. ATP + Acetate <=> ADP + Acetyl phosphate (R00315, EC 2.7.2.1). Catalysed by acetate kinase: ackA (Cp106_1791).

Further reactions
- L-Alanine <=> Pyruvate. L-Alanine + NAD+ + H2O <=> Pyruvate + Ammonia + NADH + H+ (R00396, EC 1.4.1.1). Catalysed by alanine dehydrogenase: ald (Cp106_1320).

Modules complete in this genome
- Phosphate acetyltransferase-acetate kinase pathway, acetyl-CoA => acetate (M00579)
